# Carbon metabolism - Brevibacterium aurantiacum
KEGG pathway blin01200
Organism: Brevibacterium aurantiacum (Prokaryotes > Bacteria > Actinomycetota > Brevibacterium)
The steps and any description are KEGG's general ones. This genome's genes are matched to them by orthology.
Class: Pathway map

## Glycolysis (Embden-Meyerhof pathway), glucose => pyruvate (module M00001, complete in this genome)
1. alpha-D-Glucose => alpha-D-Glucose 6-phosphate. ATP + alpha-D-Glucose <=> ADP + alpha-D-Glucose 6-phosphate (R01786, EC 2.7.1.2). Catalysed by glucokinase: BLSMQ_0601. Alternatively: Polyphosphate + alpha-D-Glucose <=> Polyphosphate + alpha-D-Glucose 6-phosphate (R02189, EC 2.7.1.63). Catalysed by polyphosphate glucokinase: BLSMQ_1941.
2. alpha-D-Glucose 6-phosphate <=> D-Fructose 6-phosphate (R13199, EC 5.3.1.9). Catalysed by glucose-6-phosphate isomerase: BLSMQ_2148.
3. D-Fructose 6-phosphate => D-Fructose 1,6-bisphosphate. ATP + D-Fructose 6-phosphate <=> ADP + D-Fructose 1,6-bisphosphate (R00756, EC 2.7.1.11). Catalysed by ATP-dependent phosphofructokinase / diphosphate-dependent phosphofructokinase: BLSMQ_1212.
4. D-Fructose 1,6-bisphosphate <=> Glycerone phosphate + D-Glyceraldehyde 3-phosphate (R01068, EC 4.1.2.13). Catalysed by fructose-bisphosphate aldolase, class II: BLSMQ_3556.
5. Glycerone phosphate <=> D-Glyceraldehyde 3-phosphate. D-Glyceraldehyde 3-phosphate <=> Glycerone phosphate (R01015, EC 5.3.1.1). Catalysed by triosephosphate isomerase (TIM): BLSMQ_2150.
6. D-Glyceraldehyde 3-phosphate <=> 3-Phospho-D-glyceroyl phosphate. D-Glyceraldehyde 3-phosphate + Orthophosphate + NAD+ <=> 3-Phospho-D-glyceroyl phosphate + NADH + H+ (R01061, EC 1.2.1.12). Catalysed by glyceraldehyde 3-phosphate dehydrogenase (phosphorylating): BLSMQ_2152, BLSMQ_2267, BLSMQ_3394.
7. 3-Phospho-D-glyceroyl phosphate <=> 3-Phospho-D-glycerate. ATP + 3-Phospho-D-glycerate <=> ADP + 3-Phospho-D-glyceroyl phosphate (R01512, EC 2.7.2.3). Catalysed by phosphoglycerate kinase: BLSMQ_2151.
8. 3-Phospho-D-glycerate <=> 2-Phospho-D-glycerate. 2-Phospho-D-glycerate <=> 3-Phospho-D-glycerate (R01518, EC 5.4.2.11). Catalysed by 2,3-bisphosphoglycerate-dependent phosphoglycerate mutase: BLSMQ_3293.
9. 2-Phospho-D-glycerate <=> Phosphoenolpyruvate. 2-Phospho-D-glycerate <=> Phosphoenolpyruvate + H2O (R00658, EC 4.2.1.11). Catalysed by enolase 1/2/3: BLSMQ_1314.
10. Phosphoenolpyruvate => Pyruvate. ATP + Pyruvate <=> ADP + Phosphoenolpyruvate (R00200, EC 2.7.1.40). Catalysed by pyruvate kinase: BLSMQ_2170.

## Citrate cycle (TCA cycle, Krebs cycle) (module M00009, complete in this genome)
1. Acetyl-CoA + Oxaloacetate <=> Citrate. Citrate + CoA <=> Acetyl-CoA + H2O + Oxaloacetate (R00351, EC 2.3.3.1, 2.3.3.5). Catalysed by citrate synthase: BLSMQ_1672; 2-methylcitrate synthase: BLSMQ_1035.
2. Citrate => Isocitrate. Citrate <=> cis-Aconitate + H2O (R01325, EC 4.2.1.3). Catalysed by aconitate hydratase A / 2-methylisocitrate dehydratase: BLSMQ_0714, BLSMQ_2304. Then: Isocitrate <=> cis-Aconitate + H2O (R01900, EC 4.2.1.3). Catalysed by aconitate hydratase A / 2-methylisocitrate dehydratase: BLSMQ_0714, BLSMQ_2304. Alternatively: Citrate <=> Isocitrate (R01324, EC 4.2.1.3). Catalysed by aconitate hydratase A / 2-methylisocitrate dehydratase: BLSMQ_0714, BLSMQ_2304.
3. Isocitrate => 2-Oxoglutarate. Isocitrate + NADP+ <=> Oxalosuccinate + NADPH + H+ (R01899, EC 1.1.1.42). Catalysed by isocitrate dehydrogenase: BLSMQ_1654. Then: Oxalosuccinate <=> 2-Oxoglutarate + CO2 (R00268, EC 1.1.1.42). Catalysed by isocitrate dehydrogenase: BLSMQ_1654. Alternatively: Isocitrate + NADP+ <=> 2-Oxoglutarate + CO2 + NADPH + H+ (R00267, EC 1.1.1.42). Catalysed by isocitrate dehydrogenase: BLSMQ_1654.
4. 2-Oxoglutarate + Enzyme N6-(lipoyl)lysine => [Dihydrolipoyllysine-residue succinyltransferase] S-succinyldihydrolipoyllysine. 2-Oxoglutarate + Thiamin diphosphate <=> 3-Carboxy-1-hydroxypropyl-ThPP + CO2 (R00621, EC 1.2.4.2). Catalysed by multifunctional 2-oxoglutarate metabolism enzyme: BLSMQ_1718. Then: 3-Carboxy-1-hydroxypropyl-ThPP + Enzyme N6-(lipoyl)lysine <=> [Dihydrolipoyllysine-residue succinyltransferase] S-succinyldihydrolipoyllysine + Thiamin diphosphate (R03316, EC 1.2.4.2). Catalysed by multifunctional 2-oxoglutarate metabolism enzyme: BLSMQ_1718. Alternatively: 2-Oxoglutarate + Enzyme N6-(lipoyl)lysine <=> [Dihydrolipoyllysine-residue succinyltransferase] S-succinyldihydrolipoyllysine + CO2 (R01700, EC 1.2.4.2). Catalysed by multifunctional 2-oxoglutarate metabolism enzyme: BLSMQ_1718.
5. [Dihydrolipoyllysine-residue succinyltransferase] S-succinyldihydrolipoyllysine => Succinyl-CoA + Enzyme N6-(dihydrolipoyl)lysine. Succinyl-CoA + Enzyme N6-(dihydrolipoyl)lysine <=> CoA + [Dihydrolipoyllysine-residue succinyltransferase] S-succinyldihydrolipoyllysine (R02570, EC 2.3.1.61). Catalysed by multifunctional 2-oxoglutarate metabolism enzyme: BLSMQ_1718.
6. Enzyme N6-(dihydrolipoyl)lysine => Enzyme N6-(lipoyl)lysine. Enzyme N6-(dihydrolipoyl)lysine + NAD+ <=> Enzyme N6-(lipoyl)lysine + NADH + H+ (R07618, EC 1.8.1.4). Catalysed by dihydrolipoyl dehydrogenase: BLSMQ_1970.
7. Succinyl-CoA <=> Succinate. ATP + Succinate + CoA <=> ADP + Orthophosphate + Succinyl-CoA (R00405, EC 6.2.1.5). Catalysed by succinyl-CoA synthetase alpha subunit: BLSMQ_2837; succinyl-CoA synthetase beta subunit: BLSMQ_2838. Alternatively: Succinyl-CoA + Acetate <=> Acetyl-CoA + Succinate (R10343, EC 2.8.3.18). Catalysed by succinyl-CoA:acetate CoA-transferase: BLSMQ_1446.
8. Succinate <=> Fumarate. Quinone + Succinate <=> Hydroquinone + Fumarate (R02164, EC 1.3.5.1). Catalysed by succinate dehydrogenase flavoprotein subunit: BLSMQ_0466, BLSMQ_2851; succinate dehydrogenase iron-sulfur subunit: BLSMQ_2852; succinate dehydrogenase cytochrome b subunit: BLSMQ_2849; succinate dehydrogenase membrane anchor subunit: BLSMQ_2850.
9. Fumarate <=> (S)-Malate. (S)-Malate <=> Fumarate + H2O (R01082, EC 4.2.1.2). Catalysed by fumarate hydratase, class I: BLSMQ_0277; fumarate hydratase, class II: BLSMQ_1551.
10. (S)-Malate => Oxaloacetate. (S)-Malate + NAD+ <=> Oxaloacetate + NADH + H+ (R00342, EC 1.1.1.37). Catalysed by malate dehydrogenase: BLSMQ_0526, BLSMQ_3097. Alternatively: (S)-Malate + Quinone <=> Oxaloacetate + Hydroquinone (R00361, EC 1.1.5.4). Catalysed by malate dehydrogenase (quinone): BLSMQ_0841.

## Methylcitrate cycle (module M00982, complete in this genome)
1. Oxaloacetate + Propanoyl-CoA <=> 2-Methylcitrate. 2-Methylcitrate + CoA <=> Propanoyl-CoA + Oxaloacetate + H2O (R00931, EC 2.3.3.5). Catalysed by 2-methylcitrate synthase: BLSMQ_1035.
2. 2-Methylcitrate => 2-Methyl-trans-aconitate. Reaction R11263. No gene is listed for this step.
3. 2-Methyl-trans-aconitate <=> (Z)-But-2-ene-1,2,3-tricarboxylate (R11264, EC 5.3.3.-). Catalysed by 2-methylaconitate isomerase: BLSMQ_0793, BLSMQ_1414.
* Alternative to steps 2-3: 2-Methylcitrate => (Z)-But-2-ene-1,2,3-tricarboxylate. 2-Methylcitrate <=> (Z)-But-2-ene-1,2,3-tricarboxylate + H2O (R04424, EC 4.2.1.79). Catalysed by 2-methylcitrate dehydratase: BLSMQ_1033.
4. (Z)-But-2-ene-1,2,3-tricarboxylate <=> (2S,3R)-3-Hydroxybutane-1,2,3-tricarboxylate. (2S,3R)-3-Hydroxybutane-1,2,3-tricarboxylate <=> (Z)-But-2-ene-1,2,3-tricarboxylate + H2O (R04425, EC 4.2.1.99). Catalysed by aconitate hydratase A / 2-methylisocitrate dehydratase: BLSMQ_0714, BLSMQ_2304.
5. (2S,3R)-3-Hydroxybutane-1,2,3-tricarboxylate <=> Succinate. (2S,3R)-3-Hydroxybutane-1,2,3-tricarboxylate <=> Pyruvate + Succinate (R00409, EC 4.1.3.30). Catalysed by isocitrate/methylisocitrate lyase: BLSMQ_0409; methylisocitrate lyase: BLSMQ_1034.
6. Succinate <=> Fumarate. Reaction R02164 (BLSMQ_0466, BLSMQ_2851, BLSMQ_2852, BLSMQ_2849, BLSMQ_2850), as in step 8 of module M00009.
7. Fumarate <=> (S)-Malate. Reaction R01082 (BLSMQ_0277, BLSMQ_1551), as in step 9 of module M00009.
8. (S)-Malate => Oxaloacetate. Reaction R00342 (BLSMQ_0526, BLSMQ_3097), as in step 10 of module M00009. Alternatively: Reaction R00361 (BLSMQ_0841), as in step 10 of module M00009.

## Pentose phosphate pathway, non-oxidative phase, fructose-6P => ribose-5P (module M00007, complete in this genome)
1. D-Fructose 6-phosphate + D-Glyceraldehyde 3-phosphate <=> D-Erythrose 4-phosphate + D-Xylulose 5-phosphate (R01067, EC 2.2.1.1). Catalysed by transketolase: BLSMQ_2146.
2. D-Erythrose 4-phosphate + D-Fructose 6-phosphate <=> Sedoheptulose 7-phosphate + D-Glyceraldehyde 3-phosphate. Sedoheptulose 7-phosphate + D-Glyceraldehyde 3-phosphate <=> D-Erythrose 4-phosphate + D-Fructose 6-phosphate (R08575, EC 2.2.1.2). Catalysed by transaldolase: BLSMQ_2147.
3. Sedoheptulose 7-phosphate + D-Glyceraldehyde 3-phosphate <=> D-Ribose 5-phosphate + D-Xylulose 5-phosphate (R01641, EC 2.2.1.1). Catalysed by transketolase: BLSMQ_2146.
4. D-Xylulose 5-phosphate <=> D-Ribulose 5-phosphate. D-Ribulose 5-phosphate <=> D-Xylulose 5-phosphate (R01529, EC 5.1.3.1). Catalysed by ribulose-phosphate 3-epimerase: BLSMQ_2188.
5. D-Ribulose 5-phosphate <=> D-Ribose 5-phosphate. D-Ribose 5-phosphate <=> D-Ribulose 5-phosphate (R01056, EC 5.3.1.6). Catalysed by ribose 5-phosphate isomerase B: BLSMQ_1785.

## Glyoxylate cycle (module M00012, complete in this genome)
1. Acetyl-CoA + Oxaloacetate <=> Citrate. Reaction R00351 (BLSMQ_1672, BLSMQ_1035), as in step 1 of module M00009.
2. Citrate => cis-Aconitate. Reaction R01325 (BLSMQ_0714, BLSMQ_2304), as in step 2 of module M00009.
3. cis-Aconitate => Isocitrate. Reaction R01900 (BLSMQ_0714, BLSMQ_2304), as in step 2 of module M00009.
4. Isocitrate => Glyoxylate. Isocitrate <=> Succinate + Glyoxylate (R00479, EC 4.1.3.1). Catalysed by isocitrate/methylisocitrate lyase: BLSMQ_0409.
5. Acetyl-CoA + Glyoxylate <=> (S)-Malate. (S)-Malate + CoA <=> Acetyl-CoA + H2O + Glyoxylate (R00472, EC 2.3.3.9). Catalysed by malate synthase: BLSMQ_0411, BLSMQ_2515.
6. (S)-Malate <=> Oxaloacetate. Reaction R00342 (BLSMQ_0526, BLSMQ_3097), as in step 10 of module M00009.

## Glycine cleavage system (module M00621, complete in this genome)
1. Glycine + Lipoylprotein <=> [Protein]-S8-aminomethyldihydrolipoyllysine + CO2 (R03425, EC 1.4.4.2). Catalysed by glycine cleavage system P protein (glycine dehydrogenase): BLSMQ_0431.
2. [Protein]-S8-aminomethyldihydrolipoyllysine + Tetrahydrofolate <=> Dihydrolipoylprotein + 5,10-Methylenetetrahydrofolate + Ammonia (R04125, EC 2.1.2.10). Catalysed by glycine cleavage system T protein (aminomethyltransferase): BLSMQ_0432.
3. Dihydrolipoylprotein => Lipoylprotein. Dihydrolipoylprotein + NAD+ <=> Lipoylprotein + NADH + H+ (R03815, EC 1.8.1.4). Catalysed by dihydrolipoyl dehydrogenase: BLSMQ_1970.
4. From the substrate of step 2: Glycine + Tetrahydrofolate => Ammonia + 5,10-Methylenetetrahydrofolate. Glycine + Tetrahydrofolate + NAD+ <=> 5,10-Methylenetetrahydrofolate + Ammonia + CO2 + NADH + H+ (R01221, EC 1.4.1.27). Catalysed by glycine cleavage system P protein (glycine dehydrogenase): BLSMQ_0431; dihydrolipoyl dehydrogenase: BLSMQ_1970; glycine cleavage system T protein (aminomethyltransferase): BLSMQ_0432; glycine cleavage system H protein: BLSMQ_0433, BLSMQ_2365.

## Serine biosynthesis, glycerate-3P => serine (module M00020, complete in this genome)
1. 3-Phospho-D-glycerate => 3-Phosphonooxypyruvate. 3-Phospho-D-glycerate + NAD+ <=> 3-Phosphonooxypyruvate + NADH + H+ (R01513, EC 1.1.1.95). Catalysed by D-3-phosphoglycerate dehydrogenase / 2-oxoglutarate reductase: BLSMQ_2647.
2. 3-Phosphonooxypyruvate => O-Phospho-L-serine. O-Phospho-L-serine + 2-Oxoglutarate <=> 3-Phosphonooxypyruvate + L-Glutamate (R04173, EC 2.6.1.52). Catalysed by phosphoserine aminotransferase: BLSMQ_3219.
3. O-Phospho-L-serine => L-Serine. O-Phospho-L-serine + H2O <=> L-Serine + Orthophosphate (R00582, EC 3.1.3.3). Catalysed by phosphoserine phosphatase: BLSMQ_2124.

## Cysteine biosynthesis, serine => cysteine (module M00021, complete in this genome)
1. L-Serine => O-Acetyl-L-serine. L-Serine + Acetyl-CoA <=> O-Acetyl-L-serine + CoA (R00586, EC 2.3.1.30). Catalysed by serine O-acetyltransferase: BLSMQ_2670.
2. O-Acetyl-L-serine + Hydrogen sulfide => L-Cysteine. O-Acetyl-L-serine + Hydrogen sulfide <=> L-Cysteine + Acetate (R00897, EC 2.5.1.47). Catalysed by cysteine synthase: BLSMQ_2671.

## Reductive pentose phosphate cycle (Calvin cycle) (module M00165, partly present)
1. CO2 + D-Ribulose 1,5-bisphosphate => 3-Phospho-D-glycerate. Reaction R00024. No gene is listed for this step.
2. 3-Phospho-D-glycerate <=> 3-Phospho-D-glyceroyl phosphate. Reaction R01512 (BLSMQ_2151), as in step 7 of module M00001.
3. 3-Phospho-D-glyceroyl phosphate <=> D-Glyceraldehyde 3-phosphate. Reaction R01061 (BLSMQ_2152, BLSMQ_2267, BLSMQ_3394), as in step 6 of module M00001.
4. D-Glyceraldehyde 3-phosphate <=> Glycerone phosphate. Reaction R01015 (BLSMQ_2150), as in step 5 of module M00001.
5. D-Glyceraldehyde 3-phosphate + Glycerone phosphate <=> D-Fructose 1,6-bisphosphate. Reaction R01068 (BLSMQ_3556), as in step 4 of module M00001.
6. D-Fructose 1,6-bisphosphate => D-Fructose 6-phosphate. D-Fructose 1,6-bisphosphate + H2O <=> D-Fructose 6-phosphate + Orthophosphate (R00762, EC 3.1.3.11). Catalysed by fructose-1,6-bisphosphatase II: BLSMQ_1553.
7. D-Fructose 6-phosphate + D-Glyceraldehyde 3-phosphate <=> D-Erythrose 4-phosphate + D-Xylulose 5-phosphate. Reaction R01067 (BLSMQ_2146), as in step 1 of module M00007.
8. D-Erythrose 4-phosphate + Glycerone phosphate => Sedoheptulose 1,7-bisphosphate. Sedoheptulose 1,7-bisphosphate <=> Glycerone phosphate + D-Erythrose 4-phosphate (R01829, EC 4.1.2.13). Catalysed by fructose-bisphosphate aldolase, class II: BLSMQ_3556.
9. From the product of step 7: D-Erythrose 4-phosphate + D-Fructose 6-phosphate <=> Sedoheptulose 7-phosphate + D-Glyceraldehyde 3-phosphate. Reaction R08575 (BLSMQ_2147), as in step 2 of module M00007.
10. From the product of step 8: Sedoheptulose 1,7-bisphosphate => Sedoheptulose 7-phosphate. Reaction R01845. No gene is listed for this step.
11. Sedoheptulose 7-phosphate + D-Glyceraldehyde 3-phosphate <=> D-Ribose 5-phosphate + D-Xylulose 5-phosphate. Reaction R01641 (BLSMQ_2146), as in step 3 of module M00007.
12. D-Ribose 5-phosphate <=> D-Ribulose 5-phosphate. Reaction R01056 (BLSMQ_1785), as in step 5 of module M00007.
13. From the product of step 11: D-Xylulose 5-phosphate <=> D-Ribulose 5-phosphate. Reaction R01529 (BLSMQ_2188), as in step 4 of module M00007.
14. D-Ribulose 5-phosphate => D-Ribulose 1,5-bisphosphate. Reaction R01523. No gene is listed for this step.

## Pentose phosphate pathway (Pentose phosphate cycle) (module M00004, partly present)
1. beta-D-Glucose 6-phosphate => D-Glucono-1,5-lactone 6-phosphate. beta-D-Glucose 6-phosphate + NADP+ <=> D-Glucono-1,5-lactone 6-phosphate + NADPH + H+ (R02736, EC 1.1.1.363, 1.1.1.49). Catalysed by glucose-6-phosphate 1-dehydrogenase: BLSMQ_0141. Alternatively: beta-D-Glucose 6-phosphate + NAD+ <=> D-Glucono-1,5-lactone 6-phosphate + NADH + H+ (R10907, EC 1.1.1.363). Catalysed by glucose-6-phosphate 1-dehydrogenase: BLSMQ_0141.
2. D-Glucono-1,5-lactone 6-phosphate => 6-Phospho-D-gluconate. Reaction R02035. No gene is listed for this step.
3. 6-Phospho-D-gluconate => D-Ribulose 5-phosphate. 6-Phospho-D-gluconate + NADP+ <=> D-Ribulose 5-phosphate + CO2 + NADPH + H+ (R01528, EC 1.1.1.44). Catalysed by 6-phosphogluconate dehydrogenase: BLSMQ_2931. Alternatively: 6-Phospho-D-gluconate + NAD+ <=> D-Ribulose 5-phosphate + CO2 + NADH + H+ (R10221, EC 1.1.1.343). Catalysed by 6-phosphogluconate dehydrogenase: BLSMQ_2931.
4. D-Ribulose 5-phosphate <=> D-Xylulose 5-phosphate. Reaction R01529 (BLSMQ_2188), as in step 4 of module M00007.
5. From the product of step 3: D-Ribulose 5-phosphate <=> D-Ribose 5-phosphate. Reaction R01056 (BLSMQ_1785), as in step 5 of module M00007.
6. D-Ribose 5-phosphate + D-Xylulose 5-phosphate <=> Sedoheptulose 7-phosphate + D-Glyceraldehyde 3-phosphate. Reaction R01641 (BLSMQ_2146), as in step 3 of module M00007.
7. Sedoheptulose 7-phosphate + D-Glyceraldehyde 3-phosphate <=> D-Erythrose 4-phosphate + D-Fructose 6-phosphate. Reaction R08575 (BLSMQ_2147), as in step 2 of module M00007.
8. D-Erythrose 4-phosphate + D-Xylulose 5-phosphate <=> D-Fructose 6-phosphate + D-Glyceraldehyde 3-phosphate. Reaction R01067 (BLSMQ_2146), as in step 1 of module M00007.
9. D-Fructose 6-phosphate <=> alpha-D-Glucose 6-phosphate. Reaction R13199 (BLSMQ_2148), as in step 2 of module M00001.
10. alpha-D-Glucose 6-phosphate <=> beta-D-Glucose 6-phosphate (R02739, EC 5.3.1.9). Catalysed by glucose-6-phosphate isomerase: BLSMQ_2148.

## Further reactions
* Acetyl-CoA => Malonyl-CoA. ATP + Acetyl-CoA + HCO3- <=> ADP + Orthophosphate + Malonyl-CoA (R00742, EC 6.4.1.2). Catalysed by acetyl-CoA/propionyl-CoA/long-chain acyl-CoA carboxylase, biotin carboxylase, biotin carboxyl carrier protein: BLSMQ_1540, BLSMQ_2801.
* 3-Hydroxypropionyl-CoA => Propenoyl-CoA. 3-Hydroxypropionyl-CoA <=> Propenoyl-CoA + H2O (R03045, EC 4.2.1.17). Catalysed by 3-hydroxyacyl-CoA dehydrogenase / enoyl-CoA hydratase / 3-hydroxybutyryl-CoA epimerase: BLSMQ_0970.
* Propanoyl-CoA => (S)-Methylmalonyl-CoA. ATP + Propanoyl-CoA + HCO3- <=> ADP + Orthophosphate + (S)-Methylmalonyl-CoA (R01859, EC 6.4.1.3). Catalysed by acetyl-CoA/propionyl-CoA/long-chain acyl-CoA carboxylase, biotin carboxylase, biotin carboxyl carrier protein: BLSMQ_1540, BLSMQ_2801; propionyl-CoA/long-chain acyl-CoA carboxylase carboxyl transferase subunit: BLSMQ_1478.
* 2-Methylfumaryl-CoA <=> 3-Methylfumaryl-CoA (R09283, EC 5.4.1.3). Catalysed by 2-methylfumaryl-CoA isomerase: BLSMQ_0281.
* 3-Methylfumaryl-CoA => (3S)-Citramalyl-CoA. 3-Methylfumaryl-CoA + H2O <=> (3S)-Citramalyl-CoA (R09282, EC 4.2.1.153). Catalysed by 3-methylfumaryl-CoA hydratase: BLSMQ_0280.
* Crotonoyl-CoA <=> (S)-3-Hydroxybutanoyl-CoA. (S)-3-Hydroxybutanoyl-CoA <=> Crotonoyl-CoA + H2O (R03026, EC 4.2.1.150, 4.2.1.17). Catalysed by short-chain-enoyl-CoA hydratase: BLSMQ_0152, BLSMQ_3151; 3-hydroxyacyl-CoA dehydrogenase / enoyl-CoA hydratase / 3-hydroxybutyryl-CoA epimerase: BLSMQ_0970.
* (S)-3-Hydroxybutanoyl-CoA <=> Acetoacetyl-CoA. (S)-3-Hydroxybutanoyl-CoA + NAD+ <=> Acetoacetyl-CoA + NADH + H+ (R01975, EC 1.1.1.35). Catalysed by 3-hydroxyacyl-CoA dehydrogenase / enoyl-CoA hydratase / 3-hydroxybutyryl-CoA epimerase: BLSMQ_0970.
* Acetoacetyl-CoA <=> Acetyl-CoA. 2 Acetyl-CoA <=> CoA + Acetoacetyl-CoA (R00238, EC 2.3.1.9). Catalysed by acetyl-CoA C-acetyltransferase: BLSMQ_0191, BLSMQ_0969, BLSMQ_1768, BLSMQ_2103, BLSMQ_3696.
* Pyruvate => Oxaloacetate. ATP + Pyruvate + HCO3- <=> ADP + Orthophosphate + Oxaloacetate (R00344, EC 6.4.1.1). Catalysed by pyruvate carboxylase: BLSMQ_1993.
* Hydrogen peroxide => Oxygen. 2 Hydrogen peroxide <=> Oxygen + 2 H2O (R00009, EC 1.11.1.6). Catalysed by catalase: BLSMQ_0706.
* Glycine => L-Serine. 5,10-Methylenetetrahydrofolate + Glycine + H2O <=> Tetrahydrofolate + L-Serine (R00945, EC 2.1.2.1). Catalysed by glycine hydroxymethyltransferase: BLSMQ_1266.
* (S)-Malate <=> Pyruvate. (S)-Malate + NAD+ <=> Pyruvate + CO2 + NADH + H+ (R00214, EC 1.1.1.38). Catalysed by malate dehydrogenase (oxaloacetate-decarboxylating): BLSMQ_0593, BLSMQ_0838.
* Acetate => Acetyl-CoA. ATP + Acetate + CoA <=> AMP + Diphosphate + Acetyl-CoA (R00235, EC 6.2.1.1). Catalysed by acetyl-CoA synthetase: BLSMQ_0940, BLSMQ_3832.
* Formate + Tetrahydrofolate => 10-Formyltetrahydrofolate. Tetrahydrofolate + Formate + ATP <=> ADP + Orthophosphate + 10-Formyltetrahydrofolate (R00943, EC 6.3.4.3). Catalysed by formate--tetrahydrofolate ligase: BLSMQ_3055.
* 10-Formyltetrahydrofolate => 5,10-Methenyltetrahydrofolate. 5,10-Methenyltetrahydrofolate + H2O <=> 10-Formyltetrahydrofolate + H+ (R01655, EC 3.5.4.9). Catalysed by methylenetetrahydrofolate dehydrogenase (NADP+) / methenyltetrahydrofolate cyclohydrolase: BLSMQ_1267.
* 5,10-Methenyltetrahydrofolate => 5,10-Methylenetetrahydrofolate. 5,10-Methylenetetrahydrofolate + NADP+ <=> 5,10-Methenyltetrahydrofolate + NADPH (R01220, EC 1.5.1.5). Catalysed by methylenetetrahydrofolate dehydrogenase (NADP+) / methenyltetrahydrofolate cyclohydrolase: BLSMQ_1267.
* 5,10-Methylenetetrahydrofolate => 5-Methyltetrahydrofolate. 5-Methyltetrahydrofolate + NAD+ <=> 5,10-Methylenetetrahydrofolate + NADH + H+ (R07168, EC 1.5.1.54). Catalysed by methylenetetrahydrofolate reductase (NADH): BLSMQ_0398, BLSMQ_1395.
* Propanoyl-CoA => Propenoyl-CoA. Propanoyl-CoA + Oxygen <=> Propenoyl-CoA + Hydrogen peroxide (R12356, EC 1.3.3.6). Catalysed by acyl-CoA oxidase: BLSMQ_2105.
* D-Ribose 5-phosphate <=> 5-Phospho-alpha-D-ribose 1-diphosphate. ATP + D-Ribose 5-phosphate <=> AMP + 5-Phospho-alpha-D-ribose 1-diphosphate (R01049, EC 2.7.6.1). Catalysed by ribose-phosphate pyrophosphokinase: BLSMQ_1304.
* 2-Oxoglutarate <=> L-Glutamate. L-Glutamate + NADP+ + H2O <=> 2-Oxoglutarate + Ammonia + NADPH + H+ (R00248, EC 1.4.1.3). Catalysed by glutamate dehydrogenase (NAD(P)+): BLSMQ_2531.
* Pyruvate => Acetyl-CoA. Pyruvate + CoA + NAD+ <=> Acetyl-CoA + CO2 + NADH + H+ (R00209, EC 1.2.1.104). Catalysed by pyruvate dehydrogenase E1 component: BLSMQ_0052, BLSMQ_0836, BLSMQ_1899; dihydrolipoyl dehydrogenase: BLSMQ_1970; pyruvate dehydrogenase E2 component (dihydrolipoyllysine-residue acetyltransferase): BLSMQ_1969.
* Butanoyl-CoA => Crotonoyl-CoA. Butanoyl-CoA + FAD <=> FADH2 + Crotonoyl-CoA (R01175, EC 1.3.3.6). Catalysed by acyl-CoA oxidase: BLSMQ_2105.
* (S)-3-Hydroxybutanoyl-CoA <=> Acetoacetyl-CoA. (S)-3-Hydroxybutanoyl-CoA + NADP+ <=> Acetoacetyl-CoA + NADPH + H+ (R01976, EC 1.1.1.157). Catalysed by 3-hydroxybutyryl-CoA dehydrogenase: BLSMQ_0153, BLSMQ_1995.
* 2-Oxoglutarate => Succinyl-CoA. 2-Oxoglutarate + CoA + NAD+ <=> Succinyl-CoA + CO2 + NADH + H+ (R08549, EC 1.2.1.105). Catalysed by dihydrolipoyl dehydrogenase: BLSMQ_1970; multifunctional 2-oxoglutarate metabolism enzyme: BLSMQ_1718.
* alpha-D-Glucose 6-phosphate <=> beta-D-Fructose 6-phosphate (R02740, EC 5.3.1.9). Catalysed by glucose-6-phosphate isomerase: BLSMQ_2148.
* L-Serine => Ammonia + Pyruvate. L-Serine <=> Pyruvate + Ammonia (R00220, EC 4.3.1.17, 4.3.1.19). Catalysed by L-serine dehydratase: BLSMQ_0434; threonine dehydratase: BLSMQ_0132, BLSMQ_3438.
* Formate => CO2. Formate + NAD+ <=> H+ + CO2 + NADH (R00519, EC 1.17.1.9). Catalysed by formate dehydrogenase major subunit: BLSMQ_3798; formate dehydrogenase iron-sulfur subunit: BLSMQ_3797.
* D-Gluconic acid => 6-Phospho-D-gluconate. ATP + D-Gluconic acid <=> ADP + 6-Phospho-D-gluconate (R01737, EC 2.7.1.12). Catalysed by gluconokinase: BLSMQ_2933.
* Formaldehyde => Formate. Formaldehyde + NAD+ + H2O <=> Formate + NADH + H+ (R00604, EC 1.2.1.46). Catalysed by glutathione-independent formaldehyde dehydrogenase: BLSMQ_0185.
* Formaldehyde => Formate. S-(Hydroxymethyl)glutathione + NAD+ <=> S-Formylglutathione + NADH + H+ (R06983, EC 1.1.1.284). Catalysed by S-(hydroxymethyl)glutathione dehydrogenase / alcohol dehydrogenase: BLSMQ_0326.

## Modules complete in this genome
* Serine biosynthesis, glycerate-3P => serine (M00020)
* Cysteine biosynthesis, serine => cysteine (M00021)
* Citrate cycle, first carbon oxidation, oxaloacetate => 2-oxoglutarate (M00010)
* Citrate cycle, second carbon oxidation, 2-oxoglutarate => oxaloacetate (M00011)
* Glyoxylate cycle (M00012)
* Glycolysis, core module involving three-carbon compounds (M00002)
* PRPP biosynthesis, ribose-5P => PRPP (M00005)
* Glycolysis (Embden-Meyerhof pathway), glucose => pyruvate (M00001)
* Pentose phosphate pathway, non-oxidative phase, fructose-6P => ribose-5P (M00007)
* Citrate cycle (TCA cycle, Krebs cycle) (M00009)
* Glycine cleavage system (M00621)
* Pyruvate oxidation, pyruvate => acetyl-CoA (M00307)
* Methylcitrate cycle (M00982)
